Dehalobacter restrictus SAD (LMSE/Dehalobacter_modelling): C4 photosynthetic carbon assimilation cycle, NADP-ME type
Organism: Dehalobacter restrictus
2 reactions.
The model file names no subsystems; reactions are grouped by the subsystem or pathway that their identifiers have in BiGG, VMH, KEGG or MetaCyc, so a group may be only a fragment of its pathway.

Boundary reactions, extracellular space, leaves the system: Pyruvate; L-Malate.